Methionine Metabolism in Alloiococcus otitis ATCC 51267
Subsystem of EMBL GEMs Alloiococcus otitis ATCC 51267, a genome-scale metabolic model of Alloiococcus otitis ATCC 51267. It holds 15 reactions and 6 genes.
The model file names no subsystems; reactions are grouped by the subsystem or pathway that their identifiers have in BiGG, VMH, KEGG or MetaCyc, so a group may be only a fragment of its pathway.

reaction | equation | compartment | EC | gene rule | PMID
Homoserine O trans acetylase | Acetyl-CoA + L-Homoserine <-> Coenzyme A + O Acetyl L homoserine | cytosol | 2.3.1.31 | WP_003777278.1 or WP_003777282.1 | -
O acetylhomoserine  thiol  lyase | Hydrogen sulfide + O Acetyl L homoserine -> Acetate + H+ + L-Homocysteine | cytosol | 2.5.1.49 | WP_003777282.1 | -
Adenosylhomocysteinase | S-Adenosyl-L-homocysteine + H2O <-> Adenosine + L-Homocysteine | cytosol | 3.3.1.1 | - | -
Methionine synthase | 5-Methyltetrahydrofolate + L-Homocysteine -> H+ + L-Methionine + 5,6,7,8-Tetrahydrofolate | cytosol | 2.1.1.13 | WP_003777952.1 | -
Methionine adenosyltransferase | ATP + H2O + L-Methionine -> S-Adenosyl-L-methionine + Phosphate + Diphosphate | cytosol | 2.5.1.6 | WP_003776039.1 | -
Cytosine 5 methyltransferase | S-Adenosyl-L-methionine + Cytosine <-> S-Adenosyl-L-homocysteine + H+ + 5-Methylcytosine | cytosol | 2.1.1.37 | - | -
Methionine oxidation (spontaneous) | Hydrogen peroxide + L-Methionine -> H2O + L-Methionine Sulfoxide | cytosol | - | none (spontaneous) | -
L-methionine-S-oxide reductase | L-Methionine Sulfoxide + Reduced thioredoxin -> H2O + L-Methionine + Oxidized thioredoxin | cytosol | 1.8.4.14 | WP_003776068.1 | -
Methionine oxidation 2 (spontaneous) | Hydrogen peroxide + L-Methionine -> H2O + L-methionine-R-sulfoxide | cytosol | - | none (spontaneous) | -
L-methionine-R-sulfoxide reductase | L-methionine-R-sulfoxide + Reduced thioredoxin -> H2O + L-Methionine + Oxidized thioredoxin | cytosol | 1.8.4.14 | WP_003776068.1 | -
METS | 5-Methyltetrahydrofolate + L-Homocysteine -> L-Methionine + 5,6,7,8-Tetrahydrofolate | cytosol | 2.1.1.13 | WP_003777952.1 | -
Homoserine O-succinyltransferase | L-Homoserine + Succinyl-CoA -> Coenzyme A + O-Succinyl-L-homoserine | cytosol | 2.3.1.46 | WP_003777278.1 | -
O-succinylhomoserine lyase (L-cysteine) | L-Cysteine + O-Succinyl-L-homoserine -> L-Cystathionine + H+ + Succinate | cytosol | 2.5.1.48 | WP_003777282.1 | -
Cystathionine b-lyase | L-Cystathionine + H2O -> L-Homocysteine + Ammonium + Pyruvate | cytosol | 4.4.1.8 | WP_003778100.1 | -
O-succinylhomoserine lyase (H2S) | Hydrogen sulfide + O-Succinyl-L-homoserine -> H+ + L-Homocysteine + Succinate | cytosol | 2.5.1.48 | WP_003777282.1 | -